iMF721_SMBL3FBC2 (mdziurzynski/tac125-metabolic-model): Glutathione metabolism
Organism: an organism or community that the file does not name
10 reactions and 18 genes.
The model file names no subsystems; reactions are grouped by the subsystem or pathway that their identifiers have in BiGG, VMH, KEGG or MetaCyc, so a group may be only a fragment of its pathway.

reaction | equation | compartment | EC | gene rule | PMID
rxn12003: 4-amino-2-methyl-5-phosphomethylpyrimidine synthetase | H2O + R-S-Cysteinylglycine <=> Glycine + R-S-Alanine | cytosol | 3.4.11.1, 3.4.11.2, 3.4.11.23 | PSHA_RS11765 | -
rxn00351: gamma-L-Glutamyl-L-cysteine:glycine ligase (ADP-forming) | ATP + Glycine + gamma-Glutamylcysteine => ADP + Phosphate + GSH + H+ | cytosol | 6.3.2.3 | PSHA_RS12795 | -
rxn01403: gamma-L-Glutamyl-L-cysteinyl-glycine:spermidine ligase (ADP-forming) | ATP + GSH + Spermidine => ADP + Phosphate + H+ + Glutathionylspermidine | cytosol | 6.3.1.9 | PSHA_RS12100 | -
rxn01404: gamma-L-Glutamyl-L-cysteinyl-glycine:spermidine amidase | H2O + Glutathionylspermidine <=> GSH + Spermidine | cytosol | 3.5.1.78 | PSHA_RS12100 | -
rxn00205: Glutathione:hydrogen-peroxide oxidoreductase | H2O2 + 2 GSH <=> 2 H2O + Oxidized glutathione | cytosol | 1.11.1.9 | PSHA_RS06175 or PSHA_RS12245 | -
rxn00086: glutathione:NADP+ oxidoreductase | NADPH + H+ + Oxidized glutathione => NADP + 2 GSH | cytosol | 1.8.1.7 | PSHA_RS01785 | -
rxn00350: glutathione hydralase (periplasmic) | H2O + GSH <=> L-Glutamate + Cys-Gly | cytosol | 2.3.2.2 | PSHA_RS07690 | -
rxn00646: L-Glutamate:L-cysteine gamma-ligase (ADP-forming) | ATP + L-Glutamate + L-Cysteine => ADP + Phosphate + H+ + gamma-Glutamylcysteine | cytosol | 6.3.2.2 | PSHA_RS15385 or PSHA_RS04575 | -
rxn00650: membrane alanyl aminopeptidase | H2O + Cys-Gly <=> Glycine + L-Cysteine | cytosol | 3.4.11.2 | PSHA_RS02985 or PSHA_RS16300 or (PSHA_RS05670 and PSHA_RS07310) or (PSHA_RS10065 and PSHA_RS11940) or PSHA_RS08210 or PSHA_RS12270 | -
rxn12049: S-adenosylmethioninamine:cadaverine 3-aminopropyltransferase | S-Adenosylmethioninamine + Cadaverine <=> H+ + 5-Methylthioadenosine + Aminopropylcadaverine | cytosol | 2.5.1.16 | PSHA_RS13965 | -